Plant polysaccharide degradation in Klebsiella pneumoniae subsp pneumoniae ST258 490
Subsystem of AGORA2 Klebsiella pneumoniae subsp pneumoniae ST258 490, a genome-scale metabolic model of Klebsiella pneumoniae subsp pneumoniae ST258 490, version 2.01. It holds 10 reactions and 9 genes.
Reactions are grouped by the subsystem they have in other AGORA2 strains.

1. UDP-apiose:apigenin 7-O-beta-D-glucoside 2-O-beta-D-apiofuranosyltransferase
   Apigenin 7-O-beta-D-glucoside + UDP-apiose <=> Apigenin 7-O-[beta-D-apiosyl-(1->2)-beta-D-glucoside] + H+ + UDP  (cytoplasm)
   Genes: B333_RS0109480

2. arabinotriose arabinosidase, periplasmatic
   Arabinotriose + 2 H2O => 3 L-arabinose  (periplasm)

3. ATP:L-arabinose 1-phosphotransferase
   L-arabinose + ATP <=> ADP + beta-L-Arabinose 1-phosphate  (cytoplasm)
   Genes: WP_002882885.1 or B333_RS0111260

4. a-galactosidase (stachyose), EC 3.2.1.22
   H2O + Stachyose <=> D-Galactose + Raffinose  (cytoplasm)
   Genes: B333_RS0111310 or WP_004151861.1 or B333_RS0107780
   MetaNetX MNXR35877

5. Raffinose galactohydrolase, EC 3.2.1.22
   H2O + Raffinose => D-Galactose + Sucrose  (cytoplasm)
   Genes: B333_RS0111310 or WP_004151861.1 or B333_RS0107780
   MetaNetX MNXR32322

6. sucrose hydrolyzing enzyme, EC 3.2.1.26
   H2O + Sucrose => D-Fructose + D-glucose  (cytoplasm)
   MetaNetX MNXR93687

7. raffinose hydrolyzing enzyme, EC 3.2.1.26
   H2O + Raffinose => D-Fructose + Melibiose  (cytoplasm)
   MetaNetX MNXR84097

8. a-galactosidase (melibiose), EC 3.2.1.22
   H2O + Melibiose => D-Galactose + D-glucose  (cytoplasm)
   Genes: B333_RS0107780 or WP_004151861.1 or B333_RS0111310
   MetaNetX MNXR93706

9. Vicianin hydrolase
   Benzaldehyde cyanohydrin + Vicianose <=> H2O + (R)-Vicianin  (cytoplasm)
   Genes: B333_RS0116140 or B333_RS0104605 or B333_RS0105795

10. Xylotetraose degradation
   4 H2O + Xylooligosaccharide, xylotetraose => 4 aldehydo-D-xylose  (cytoplasm)

Genes: B333_RS0109480, WP_002882885.1, B333_RS0111260, B333_RS0107780, WP_004151861.1, B333_RS0111310, B333_RS0116140, B333_RS0104605, B333_RS0105795